A KEGG organism pathway
Organism: Populus alba (white poplar) (Eukaryotes > Plants > Eudicots > Willow family) (part 9 of 14)
Projected from a reference pathway through KEGG orthologs, so not all of it need apply to this organism.

Further reactions:
- Hexadecanoic acid <=> 16-Hydroxypalmitate. Hexadecanoic acid + [Reduced NADPH---hemoprotein reductase] + Oxygen <=> 16-Hydroxypalmitate + [Oxidized NADPH---hemoprotein reductase] + H2O (R09451, EC 1.14.14.80, 1.14.-.-). Catalysed by fatty acid omega-hydroxylase: 118028456, 118041636; long-chain fatty acid omega-monooxygenase: 118062352.
- CoA <=> Acyl-carrier protein. CoA + Apo-[acyl-carrier protein] <=> Adenosine 3',5'-bisphosphate + Acyl-carrier protein (R01625, EC 2.7.8.-). Catalysed by 4'-phosphopantetheinyl transferase: 118062502.
- Pantetheine 4'-phosphate <=> Dephospho-CoA. Dephospho-CoA + H2O <=> Pantetheine 4'-phosphate + AMP (R03036, EC 3.6.1.9). Catalysed by ectonucleotide pyrophosphatase/phosphodiesterase family member 1/3: 118047936, 118056666.
- Hexadecanoyl-[acp] <=> Hexadecenoyl-[acyl-carrier protein]. Hexadecanoyl-[acp] + 2 Reduced ferredoxin + Oxygen + 2 H+ <=> Hexadecenoyl-[acyl-carrier protein] + 2 Oxidized ferredoxin + 2 H2O (R08161, EC 1.14.19.2). Catalysed by acyl-[acyl-carrier protein] desaturase: 118029217, 118043142, 118043144, 118050355, 118055803.
- Hexadecenoyl-[acyl-carrier protein] <=> (9Z)-Hexadecenoic acid. Hexadecenoyl-[acyl-carrier protein] + H2O <=> Acyl-carrier protein + (9Z)-Hexadecenoic acid (R08162, EC 3.1.2.14). Catalysed by fatty acyl-ACP thioesterase A: 118049918.
- Acetyl-CoA <=> Malonyl-CoA. Malonyl-CoA <=> Acetyl-CoA + CO2 (R00233, EC 4.1.1.9). Catalysed by malonyl-CoA decarboxylase: 118058429, 118061351.
- Malonyl-CoA <=> Very-long-chain 3-oxoacyl-CoA. Very-long-chain acyl-CoA + Malonyl-CoA <=> Very-long-chain 3-oxoacyl-CoA + CO2 + CoA (R10825, EC 2.3.1.199). Catalysed by 3-ketoacyl-CoA synthase: 118030625, 118035714, 118039752, 118040217, 118041196, 118043638, 118043649, 118045662, 118045663, 118045665, 118048042, 118050320, 118051189, 118053423, 118053755, 118056375, 118056664, 118058895, 118059895, 118061283, 118061514, 118061515, 118061517, 118061632, 118063451.
- Acetoacetyl-CoA <=> (S)-3-Hydroxybutanoyl-CoA. (S)-3-Hydroxybutanoyl-CoA + NADP+ <=> Acetoacetyl-CoA + NADPH + H+ (R01976, EC 1.1.1.157). Catalysed by 3-hydroxybutyryl-CoA dehydrogenase: 118038190.
- beta-Sitosterol <=> Stigmasterol. beta-Sitosterol + NADPH + H+ + Oxygen <=> Stigmasterol + NADP+ + 2 H2O (R07489, EC 1.14.19.41). Catalysed by sterol 22-desaturase: 118050840.
- Episterol <=> 5,7,24(28)-Ergostatrienol. Episterol + 2 Ferrocytochrome b5 + Oxygen + 2 H+ <=> 5,7,24(28)-Ergostatrienol + 2 Ferricytochrome b5 + 2 H2O (R07505). Catalysed by Delta7-sterol 5-desaturase: 118029721, 118056023.
- 24-Methylenecholesterol <=> 24-epi-Campesterol. 24-Methylenecholesterol + NADPH + H+ <=> 24-epi-Campesterol + NADP+ (R11096, EC 1.3.1.-). Catalysed by Delta24-sterol reductase: 118043059, 118055821.
- 24-epi-Campesterol <=> Brassicasterol. 24-epi-Campesterol + NADPH + H+ + Oxygen <=> Brassicasterol + NADP+ + 2 H2O (R11097, EC 1.14.19.41). Catalysed by sterol 22-desaturase: 118050840.
- Carnosine <=> beta-Alanyl-N(pi)-methyl-L-histidine. S-Adenosyl-L-methionine + Carnosine <=> S-Adenosyl-L-homocysteine + beta-Alanyl-N(pi)-methyl-L-histidine (R02144, EC 2.1.1.22). Catalysed by carnosine N-methyltransferase: 118033114, 118052934.
- Methylmalonate <=> (R)-Methylmalonyl-CoA. Methylmalonate + CoA + ATP <=> (R)-Methylmalonyl-CoA + AMP + Diphosphate (R03383, EC 6.2.1.-). Catalysed by malonyl-CoA/methylmalonyl-CoA synthetase: 118046205.
- Propanoyl-CoA <=> 2-Methylacetoacetyl-CoA. Propanoyl-CoA + Acetyl-CoA <=> CoA + 2-Methylacetoacetyl-CoA (R00927, EC 2.3.1.16). Catalysed by acetyl-CoA acyltransferase 1: 118044135, 118054539, 118061407, 118061418.
- Propanoyl-CoA <=> Enzyme N6-(S-propyldihydrolipoyl)lysine. Propanoyl-CoA + Enzyme N6-(dihydrolipoyl)lysine <=> CoA + Enzyme N6-(S-propyldihydrolipoyl)lysine (R10998, EC 2.3.1.168). Catalysed by 2-oxoisovalerate dehydrogenase E2 component (dihydrolipoyl transacylase): 118032848, 118036955.
- 2,5-Dichloro-4-oxohex-2-enedioate <=> 2,5-Dichloro-carboxymethylenebut-2-en-4-olide. 2,5-Dichloro-carboxymethylenebut-2-en-4-olide + H2O <=> 2,5-Dichloro-4-oxohex-2-enedioate (R06835, EC 3.1.1.45). Catalysed by carboxymethylenebutenolidase: 118039575, 118040393, 118056578.
- L-Glutamate <=> L-Glutamine. L-Glutamine + H2O <=> L-Glutamate + Ammonia (R00256, EC 6.3.5.5). Catalysed by carbamoyl-phosphate synthase large subunit: 118034522; carbamoyl-phosphate synthase small subunit: 118039043, 118062904.
- 2-Oxoglutaramate <=> 2-Oxoglutarate. 2-Oxoglutaramate + H2O <=> 2-Oxoglutarate + Ammonia (R00269, EC 3.5.1.3). Catalysed by omega-amidase: 118030745.
- 2-Oxoglutarate <=> L-Glutamate. 2 L-Glutamate + NAD+ <=> L-Glutamine + 2-Oxoglutarate + NADH + H+ (R00093, EC 1.4.1.14). Catalysed by glutamate synthase (NADH): 118033501, 118057296.
- L-Glutamate <=> (S)-1-Pyrroline-5-carboxylate. (S)-1-Pyrroline-5-carboxylate + NAD+ + 2 H2O <=> L-Glutamate + NADH + H+ (R00707, EC 1.2.1.88). Catalysed by 1-pyrroline-5-carboxylate dehydrogenase: 118033358.
- 2-Oxoglutarate <=> L-Glutamate. L-Glutamate + NAD+ + H2O <=> 2-Oxoglutarate + Ammonia + NADH + H+ (R00243, EC 1.4.1.3). Catalysed by glutamate dehydrogenase (NAD(P)+): 118028258, 118036418, 118036881, 118056742.
- Glyoxylate <=> Glycolate. Glycolate + NADP+ <=> Glyoxylate + NADPH + H+ (R00465, EC 1.1.1.79). Catalysed by glyoxylate/hydroxypyruvate reductase: 118033788, 118038103, 118041265, 118041916, 118042289, 118042290, 118042292; glyoxylate/succinic semialdehyde reductase: 118031015, 118053011.
- (4R)-4-Hydroxy-2-oxoglutarate <=> L-erythro-4-Hydroxyglutamate. L-erythro-4-Hydroxyglutamate + 2-Oxoglutarate <=> (4R)-4-Hydroxy-2-oxoglutarate + L-Glutamate (R05052, EC 2.6.1.1). Catalysed by aspartate aminotransferase, chloroplastic: 118050194, 118051095; aspartate aminotransferase, cytoplasmic: 118051656, 118053496, 118053497; aspartate aminotransferase, mitochondrial: 118035627, 118041806, 118048142.
- L-erythro-4-Hydroxyglutamate <=> L-1-Pyrroline-3-hydroxy-5-carboxylate. L-1-Pyrroline-3-hydroxy-5-carboxylate + NAD+ + 2 H2O <=> L-erythro-4-Hydroxyglutamate + NADH + H+ (R04444, EC 1.2.1.88). Catalysed by 1-pyrroline-5-carboxylate dehydrogenase: 118033358.
- L-erythro-4-Hydroxyglutamate <=> L-1-Pyrroline-3-hydroxy-5-carboxylate. L-1-Pyrroline-3-hydroxy-5-carboxylate + NADP+ + 2 H2O <=> L-erythro-4-Hydroxyglutamate + NADPH + H+ (R04445, EC 1.2.1.88). Catalysed by 1-pyrroline-5-carboxylate dehydrogenase: 118033358.
- L-erythro-4-Hydroxyglutamate <=> L-4-Hydroxyglutamate semialdehyde. L-erythro-4-Hydroxyglutamate + NADH + H+ <=> L-4-Hydroxyglutamate semialdehyde + NAD+ + H2O (R05051, EC 1.2.1.88). Catalysed by 1-pyrroline-5-carboxylate dehydrogenase: 118033358.
- L-Serine + Glyoxylate <=> Glycine + Hydroxypyruvate. L-Serine + Pyruvate <=> Hydroxypyruvate + L-Alanine (R00585, EC 2.6.1.51). Catalysed by alanine-glyoxylate transaminase / serine-glyoxylate transaminase / serine-pyruvate transaminase: 118033013, 118035180.
- Pyridoxine <=> Pyridoxine phosphate. ATP + Pyridoxine <=> ADP + Pyridoxine phosphate (R01909, EC 2.7.1.35). Catalysed by pyridoxine kinase: 118028837.
- Pyridoxine <=> Pyridoxine phosphate. Pyridoxine + Orthophosphate <=> Pyridoxine phosphate + H2O (R01911, EC 3.1.3.74). Catalysed by pyridoxal phosphate phosphatase PHOSPHO2: 118030987, 118046016, 118061060.
- Glycine <=> L-Threonine. L-Threonine <=> Glycine + Acetaldehyde (R00751, EC 4.1.2.48). Catalysed by threonine aldolase: 118044062, 118050643.
- Hydrogen cyanide + L-Cysteine <=> 3-Cyano-L-alanine. L-Cysteine + Hydrogen cyanide <=> Hydrogen sulfide + 3-Cyano-L-alanine (R03524, EC 4.4.1.9). Catalysed by L-3-cyanoalanine synthase/ cysteine synthase: 118041630, 118057778.
- 3-Cyano-L-alanine <=> L-Aspartate. 3-Cyano-L-alanine + 2 H2O <=> L-Aspartate + Ammonia (R00486, EC 3.5.5.4). Catalysed by beta-cyano-L-alanine hydratase/nitrilase: 118030656, 118038453, 118038950.
- Acetate <=> Acetyl adenylate. ATP + Acetate <=> Diphosphate + Acetyl adenylate (R00316, EC 6.2.1.1). Catalysed by acetyl-CoA synthetase: 118041831; acetate/butyrate---CoA ligase: 118062484.
- Acetyl adenylate <=> Acetyl-CoA. Acetyl adenylate + CoA <=> AMP + Acetyl-CoA (R00236, EC 6.2.1.1). Catalysed by acetyl-CoA synthetase: 118041831; acetate/butyrate---CoA ligase: 118062484.
- Acetaldehyde <=> Acetate. Acetaldehyde + NAD+ + H2O <=> Acetate + NADH + H+ (R00710, EC 1.2.1.3). Catalysed by aldehyde dehydrogenase (NAD+): 118029250, 118033016, 118044512, 118044547, 118052017, 118054869, 118057029, 118062439, 118063101; aldehyde dehydrogenase family 7 member A1: 118034844, 118037985.
- (R)-Lactate <=> Methylglyoxal. (R)-Lactate <=> Methylglyoxal + H2O (R09796, EC 4.2.1.130). Catalysed by D-lactate dehydratase: 118030280, 118030281, 118037144, 118037145, 118037207, 118055032, 118055033.
- Pyruvate <=> (R)-Lactate. (R)-Lactate + 2 Ferricytochrome c <=> Pyruvate + 2 Ferrocytochrome c + 2 H+ (R00197, EC 1.1.2.4). Catalysed by D-lactate dehydrogenase (cytochrome): 118049858.
- Acetyl phosphate <=> Acetate. Acetyl phosphate + H2O <=> Acetate + Orthophosphate (R00317, EC 3.6.1.7). Catalysed by acylphosphatase: 118035947, 118045950, 118048324.
- Pyruvate <=> Acetyl-CoA. Pyruvate + CoA + NAD+ <=> Acetyl-CoA + CO2 + NADH + H+ (R00209, EC 1.2.1.104). Catalysed by pyruvate dehydrogenase E1 component subunit alpha: 118044808, 118058531, 118063461; pyruvate dehydrogenase E1 component subunit beta: 118031877, 118043125, 118050854, 118054457; dihydrolipoyl dehydrogenase: 118046482, 118062423, 118062478; pyruvate dehydrogenase E2 component (dihydrolipoyllysine-residue acetyltransferase): 118030499, 118031028, 118035521, 118040934, 118047987, 118056515.
- Pyruvate <=> (S)-Lactate. (S)-Lactate + NAD+ <=> Pyruvate + NADH + H+ (R00703, EC 1.1.1.27). Catalysed by L-lactate dehydrogenase: 118028596, 118036004.
- Pyruvate <=> L-Cysteine. L-Cysteine + H2O <=> Hydrogen sulfide + Pyruvate + Ammonia (R00782, EC 4.4.1.13, 4.4.1.28). Catalysed by cysteine-S-conjugate beta-lyase: 118033259; L-cysteine desulfhydrase: 118034942, 118041124, 118044488, 118060877.
- L-Cystine <=> Thiocysteine. L-Cystine + H2O <=> Pyruvate + Ammonia + Thiocysteine (R02408, EC 4.4.1.13). Catalysed by cysteine-S-conjugate beta-lyase: 118033259.
- L-Cysteate <=> 3-Sulfopyruvate. L-Cysteate + 2-Oxoglutarate <=> 3-Sulfopyruvate + L-Glutamate (R02433, EC 2.6.1.1). Catalysed by aspartate aminotransferase, chloroplastic: 118050194, 118051095; aspartate aminotransferase, cytoplasmic: 118051656, 118053496, 118053497; aspartate aminotransferase, mitochondrial: 118035627, 118041806, 118048142.
- Pyruvate <=> Mercaptopyruvate. Mercaptopyruvate + Thioredoxin <=> Hydrogen sulfide + Pyruvate + Thioredoxin disulfide (R03105, EC 2.8.1.2). Catalysed by thiosulfate/3-mercaptopyruvate sulfurtransferase: 118049720.
- D-Cysteine <=> Pyruvate. D-Cysteine + H2O <=> Hydrogen sulfide + Ammonia + Pyruvate (R01874, EC 4.4.1.15). Catalysed by D-cysteine desulfhydrase: 118033533, 118044338.
- 3-Sulfinylpyruvate <=> 3-Sulfino-L-alanine. 3-Sulfino-L-alanine + 2-Oxoglutarate <=> 3-Sulfinylpyruvate + L-Glutamate (R02619, EC 2.6.1.1). Catalysed by aspartate aminotransferase, chloroplastic: 118050194, 118051095; aspartate aminotransferase, cytoplasmic: 118051656, 118053496, 118053497; aspartate aminotransferase, mitochondrial: 118035627, 118041806, 118048142.
- L-Cysteine + [Enzyme]-cysteine <=> [Enzyme]-S-sulfanylcysteine. [Enzyme]-cysteine + L-Cysteine <=> [Enzyme]-S-sulfanylcysteine + L-Alanine (R07460, EC 2.8.1.7). Catalysed by cysteine desulfurase: 118050549.
- 3-Sulfino-L-alanine <=> Hypotaurine. 3-Sulfino-L-alanine <=> Hypotaurine + CO2 (R02466, EC 4.1.1.15). Catalysed by glutamate decarboxylase: 118030269, 118030271, 118037133, 118044337, 118046490, 118054778.
- Taurine <=> L-Cysteate. L-Cysteate <=> Taurine + CO2 (R01682, EC 4.1.1.15). Catalysed by glutamate decarboxylase: 118030269, 118030271, 118037133, 118044337, 118046490, 118054778.
- Hypotaurine <=> Taurine. Hypotaurine + NADPH + H+ + Oxygen <=> Taurine + NADP+ + H2O (R12959, EC 1.8.1.-). Catalysed by dimethylaniline monooxygenase (N-oxide forming) / hypotaurine monooxygenase: 118032647, 118035663, 118042872, 118061933.
- Mercaptopyruvate <=> L-Cysteine. L-Cysteine + 2-Oxoglutarate <=> Mercaptopyruvate + Glutamate (R00896, EC 2.6.1.1). Catalysed by aspartate aminotransferase, chloroplastic: 118050194, 118051095; aspartate aminotransferase, cytoplasmic: 118051656, 118053496, 118053497; aspartate aminotransferase, mitochondrial: 118035627, 118041806, 118048142.
- Phosphoenolpyruvate <=> Pyruvate. Nucleoside triphosphate + Pyruvate <=> NDP + Phosphoenolpyruvate (R02320, EC 2.7.1.40). Catalysed by pyruvate kinase: 118030498, 118032735, 118033422, 118036397, 118039292, 118044385, 118045126, 118048195, 118051762, 118056635, 118056718, 118059071, 118059864, 118060219, 118061512, 118062586.
- Oxaloacetate <=> L-Aspartate. L-Aspartate + H2O + Oxygen <=> Oxaloacetate + Ammonia + Hydrogen peroxide (R00357, EC 1.4.3.16). Catalysed by L-aspartate oxidase: 118036946.
- Glyoxylate <=> Glycolate. Glycolate + NAD+ <=> Glyoxylate + NADH + H+ (R00717, EC 1.1.1.29). Catalysed by glycerate dehydrogenase: 118040445.
- 2-Oxoglutarate <=> Succinyl-CoA. 2-Oxoglutarate + CoA + NAD+ <=> Succinyl-CoA + CO2 + NADH + H+ (R08549, EC 1.2.1.105). Catalysed by 2-oxoglutarate dehydrogenase E1 component: 118052186, 118059763; dihydrolipoyl dehydrogenase: 118046482, 118062423, 118062478; 2-oxoglutarate dehydrogenase E2 component (dihydrolipoamide succinyltransferase): 118035338, 118040099, 118056833.
- trans,trans-Farnesyl diphosphate <=> Squalene. 2 trans,trans-Farnesyl diphosphate + NADPH + H+ <=> Squalene + 2 Diphosphate + NADP+ (R06223, EC 2.5.1.21). Catalysed by farnesyl-diphosphate farnesyltransferase: 118039704, 118058960.
- trans,trans-Farnesyl diphosphate <=> Nerolidol. trans,trans-Farnesyl diphosphate + H2O <=> Nerolidol + Diphosphate (R08374, EC 4.2.3.48). Catalysed by (3S,6E)-nerolidol synthase: 118031658, 118031660, 118031663, 118042815.
- Lanosterol <=> 4,4-Dimethyl-5alpha-cholesta-8,14,24-trien-3beta-ol. Lanosterol + 6 Reduced ferredoxin + 6 H+ + 3 Oxygen <=> 4,4-Dimethyl-5alpha-cholesta-8,14,24-trien-3beta-ol + Formate + 6 Oxidized ferredoxin + 4 H2O (R12323, EC 1.14.15.36). Catalysed by sterol 14alpha-demethylase: 118042716, 118054407.
- Zymosterol <=> 5alpha-Cholesta-7,24-dien-3beta-ol (R04804, EC 5.3.3.5). Catalysed by cholestenol Delta-isomerase: 118054397.
- Desmosterol <=> Cholesterol. Cholesterol + NADP+ <=> Desmosterol + H+ + NADPH (R01457, EC 1.3.1.72). Catalysed by Delta24-sterol reductase: 118043059, 118055821.
- 7-Dehydrodesmosterol <=> 7-Dehydrocholesterol. 7-Dehydrodesmosterol + NADPH + H+ <=> 7-Dehydrocholesterol + NADP+ (R07507, EC 1.3.1.72). Catalysed by Delta24-sterol reductase: 118043059, 118055821.
- Lathosterol <=> 5alpha-Cholesta-7,24-dien-3beta-ol. Lathosterol + NADP+ <=> 5alpha-Cholesta-7,24-dien-3beta-ol + NADPH + H+ (R05703, EC 1.3.1.72). Catalysed by Delta24-sterol reductase: 118043059, 118055821.
- 2-Methylpropanoyl-CoA <=> 2-Methylprop-2-enoyl-CoA. 2-Methylpropanoyl-CoA + Acceptor <=> 2-Methylprop-2-enoyl-CoA + Reduced acceptor (R02661, EC 1.3.8.7). Catalysed by acyl-CoA dehydrogenase: 118032868, 118038243.
- 2-Methylprop-2-enoyl-CoA <=> (S)-3-Hydroxyisobutyryl-CoA. 2-Methylprop-2-enoyl-CoA + H2O <=> (S)-3-Hydroxyisobutyryl-CoA (R04224, EC 4.2.1.17). Catalysed by enoyl-CoA hydratase: 118046139, 118062452.
- (S)-3-Hydroxyisobutyryl-CoA <=> (S)-3-Hydroxyisobutyrate. (S)-3-Hydroxyisobutyryl-CoA + H2O <=> CoA + (S)-3-Hydroxyisobutyrate (R05064, EC 3.1.2.4). Catalysed by 3-hydroxyisobutyryl-CoA hydrolase: 118027516, 118027529, 118039130, 118040183, 118040186, 118040187, 118041375, 118048026, 118049247, 118050588, 118051128, 118059479, 118063425.
- (S)-3-Hydroxyisobutyrate <=> (S)-Methylmalonate semialdehyde. (S)-3-Hydroxyisobutyrate + NAD+ <=> (S)-Methylmalonate semialdehyde + NADH + H+ (R05066, EC 1.1.1.31). Catalysed by 3-hydroxyisobutyrate dehydrogenase: 118040215, 118051600; 3-hydroxyisobutyrate/3-hydroxypropionate dehydrogenase: 118035874.
- (S)-Methylmalonate semialdehyde <=> Propanoyl-CoA. (S)-Methylmalonate semialdehyde + CoA + NAD+ <=> Propanoyl-CoA + CO2 + NADH + H+ (R00935, EC 1.2.1.27). Catalysed by malonate-semialdehyde dehydrogenase (acetylating) / methylmalonate-semialdehyde dehydrogenase: 118040266, 118045763, 118048598, 118048599, 118051792, 118051852.
- (S)-Methylmalonate semialdehyde <=> Methylmalonate. (S)-Methylmalonate semialdehyde + NAD+ + H2O <=> Methylmalonate + NADH + H+ (R03869, EC 1.2.1.3). Catalysed by aldehyde dehydrogenase (NAD+): 118029250, 118033016, 118044512, 118044547, 118052017, 118054869, 118057029, 118062439, 118063101; aldehyde dehydrogenase family 7 member A1: 118034844, 118037985.
- 2-Methylpropanoyl-CoA <=> [Dihydrolipoyllysine-residue (2-methylpropanoyl)transferase] S-(2-methylpropanoyl)dihydrolipoyllysine. 2-Methylpropanoyl-CoA + Enzyme N6-(dihydrolipoyl)lysine <=> CoA + [Dihydrolipoyllysine-residue (2-methylpropanoyl)transferase] S-(2-methylpropanoyl)dihydrolipoyllysine (R02662, EC 2.3.1.168). Catalysed by 2-oxoisovalerate dehydrogenase E2 component (dihydrolipoyl transacylase): 118032848, 118036955.
- (9Z,12Z,15Z)-Octadecatrienoic acid <=> Phosphatidylcholine. Phosphatidylcholine + H2O <=> 1-Acyl-sn-glycero-3-phosphocholine + (9Z,12Z,15Z)-Octadecatrienoic acid (R07859, EC 3.1.1.4). Catalysed by secretory phospholipase A2: 118032527, 118052135; TAG lipase / steryl ester hydrolase / phospholipase A2 / LPA acyltransferase: 118031934, 118053039.
- Phosphatidylcholine <=> Phosphatidate. Phosphatidylcholine + H2O <=> Phosphatidate + Choline (R01310, EC 3.1.4.4). Catalysed by phospholipase D1/2: 118029917, 118030514, 118030992, 118033797, 118041254, 118042299, 118042358, 118042574, 118044110, 118047108, 118050282, 118052126, 118052641, 118054891, 118057374, 118060967, 118061977; phospholipase D3/4: 118051129.
- (9Z,12Z,15Z)-Octadecatrienoic acid <=> Phosphatidylcholine. Phosphatidylcholine + H2O <=> 2-Acyl-sn-glycero-3-phosphocholine + (9Z,12Z,15Z)-Octadecatrienoic acid (R07860, EC 3.1.1.32). Catalysed by phospholipase A1: 118034079, 118034081, 118042250; phospholipase A1: 118028241, 118055801, 118060651.
- Phenylpyruvate <=> 2-Hydroxyphenylacetate. Phenylpyruvate + Oxygen <=> 2-Hydroxyphenylacetate + CO2 (R01372, EC 1.13.11.27). Catalysed by 4-hydroxyphenylpyruvate dioxygenase: 118049244.
- Phenylpyruvate <=> 2-Hydroxy-3-phenylpropenoate (R01378, EC 5.3.2.1). Catalysed by phenylpyruvate tautomerase: 118033601, 118039354, 118039355, 118039356, 118048161, 118048165, 118056124, 118056153.
- 2-Phenylacetamide <=> Phenylacetic acid. 2-Phenylacetamide + H2O <=> Phenylacetic acid + Ammonia (R02540, EC 3.5.1.4). Catalysed by amidase: 118040485, 118040486, 118040488, 118058784, 118058785, 118060810, 118060811.
- 3-Fumarylpyruvate <=> Fumarate + Pyruvate. 3-Fumarylpyruvate + H2O <=> Fumarate + Pyruvate (R01085, EC 3.7.1.5). Catalysed by acylpyruvate hydrolase: 118036968.
- L-Phenylalanine <=> Phenethylamine. L-Phenylalanine <=> Phenethylamine + CO2 (R00699, EC 4.1.1.28). Catalysed by aromatic-L-amino-acid/L-tryptophan decarboxylase: 118036529, 118037453, 118047365, 118050027, 118053337.
- L-Tyrosine + 3,4-Dihydroxy-L-phenylalanine <=> Dopaquinone. 3,4-Dihydroxy-L-phenylalanine + L-Tyrosine + Oxygen <=> Dopaquinone + 3,4-Dihydroxy-L-phenylalanine + H2O (R02078, EC 1.10.3.1). Catalysed by polyphenol oxidase: 118031686, 118038374, 118039743, 118043388, 118043403, 118043405, 118063574.
- 3-(4-Hydroxyphenyl)pyruvate <=> 2-Hydroxy-3-(4-hydroxyphenyl)propenoate (R03342, EC 5.3.2.1). Catalysed by phenylpyruvate tautomerase: 118033601, 118039354, 118039355, 118039356, 118048161, 118048165, 118056124, 118056153.
- Mandelonitrile <=> Hydrogen cyanide. Mandelonitrile <=> Hydrogen cyanide + Benzaldehyde (R01767, EC 4.1.2.10). Catalysed by (R)-mandelonitrile lyase: 118045144, 118059813.
- Mandelonitrile <=> Prunasin. Prunasin + H2O <=> Mandelonitrile + D-Glucose (R02558, EC 3.2.1.21). Catalysed by beta-glucosidase: 118028434, 118028492, 118028942, 118028948, 118028949, 118028950, 118030182, 118032261, 118032269, 118032701, 118037785, 118038120, 118038121, 118042535, 118043140, 118043371, 118045325, 118045330, 118047326, 118047327, 118047328, 118047597, 118049750, 118060438, 118060738, 118060783, 118062360; beta-glucosidase: 118028231, 118028235, 118032315, 118032336, 118032425, 118035224, 118045035, 118045036, 118045549, 118055664, 118056762; beta-glucosidase: 118037407, 118046290, 118050979, 118059400, 118059409, 118059415.
- Prunasin <=> Amygdalin. Prunasin + D-Glucose <=> Amygdalin + H2O (R02985, EC 3.2.1.21). Catalysed by beta-glucosidase: 118028434, 118028492, 118028942, 118028948, 118028949, 118028950, 118030182, 118032261, 118032269, 118032701, 118037785, 118038120, 118038121, 118042535, 118043140, 118043371, 118045325, 118045330, 118047326, 118047327, 118047328, 118047597, 118049750, 118060438, 118060738, 118060783, 118062360; beta-glucosidase: 118028231, 118028235, 118032315, 118032336, 118032425, 118035224, 118045035, 118045036, 118045549, 118055664, 118056762; beta-glucosidase: 118037407, 118046290, 118050979, 118059400, 118059409, 118059415.
- Caffeate <=> Caffeoyl-CoA. ATP + Caffeate + CoA <=> AMP + Diphosphate + Caffeoyl-CoA (R01943, EC 6.2.1.12). Catalysed by 4-coumarate--CoA ligase: 118028670, 118032475, 118036342, 118042928, 118044726, 118044727, 118044728, 118048808, 118053061, 118053957, 118054715, 118055998, 118057596, 118061083, 118062687.
- Caffeoyl-CoA <=> Eriodictyol chalcone. Caffeoyl-CoA + 3 Malonyl-CoA <=> Eriodictyol chalcone + 4 CoA + 3 CO2 (R07988, EC 2.3.1.74). Catalysed by chalcone synthase: 118029373, 118041789, 118054210, 118054544, 118054545, 118054546, 118061441, 118061446.
- Eriodictyol <=> Taxifolin. Eriodictyol + 2-Oxoglutarate + Oxygen <=> Taxifolin + Succinate + CO2 (R03640, EC 1.14.11.9). Catalysed by naringenin 3-dioxygenase: 118029845, 118029846, 118053245.
- Taxifolin <=> Quercetin. Taxifolin + 2-Oxoglutarate + Oxygen <=> Quercetin + Succinate + CO2 + H2O (R02160, EC 1.14.20.6). Catalysed by flavonol synthase: 118041763, 118050782, 118050795, 118051939, 118058366.
- Isoquercitrin <=> Rutin. Isoquercitrin + UDP-L-rhamnose <=> Rutin + UDP (R04900, EC 2.4.1.159). Catalysed by flavonol-3-O-glucoside L-rhamnosyltransferase: 118043917, 118043918.
- Quercetin <=> Isoquercitrin. Isoquercitrin + H2O <=> Quercetin + beta-D-Glucose (R13065, EC 3.2.1.21). Catalysed by beta-glucosidase: 118028231, 118028235, 118032315, 118032336, 118032425, 118035224, 118045035, 118045036, 118045549, 118055664, 118056762; beta-glucosidase: 118037407, 118046290, 118050979, 118059400, 118059409, 118059415.
- Taxifolin <=> Dihydrokaempferol. Dihydrokaempferol + [Reduced NADPH---hemoprotein reductase] + Oxygen <=> Taxifolin + [Oxidized NADPH---hemoprotein reductase] + H2O (R03124, EC 1.14.14.82). Catalysed by flavonoid 3'-monooxygenase: 118047241.
- Dihydrokaempferol <=> cis-3,4-Leucopelargonidin. cis-3,4-Leucopelargonidin + 2-Oxoglutarate + Oxygen <=> Dihydrokaempferol + Succinate + CO2 + H2O (R06540, EC 1.14.20.4). Catalysed by anthocyanidin synthase: 118028545, 118033651.
- Caffeate <=> Ferulate. S-Adenosyl-L-methionine + Caffeate <=> S-Adenosyl-L-homocysteine + Ferulate (R03366, EC 2.1.1.68). Catalysed by caffeic acid 3-O-methyltransferase / acetylserotonin O-methyltransferase / flavone 3'-O-methyltransferase: 118037805, 118040848, 118041177, 118041178, 118042464, 118043955, 118043959, 118063366, 118063469, 118063471.
- Ferulate <=> Feruloyl-CoA. ATP + Ferulate + CoA <=> AMP + Diphosphate + Feruloyl-CoA (R02194, EC 6.2.1.12). Catalysed by 4-coumarate--CoA ligase: 118028670, 118032475, 118036342, 118042928, 118044726, 118044727, 118044728, 118048808, 118053061, 118053957, 118054715, 118055998, 118057596, 118061083, 118062687.
- 5-Hydroxyferuloyl-CoA <=> 5-Hydroxyconiferaldehyde. 5-Hydroxyferuloyl-CoA + NADPH + H+ <=> 5-Hydroxyconiferaldehyde + CoA + NADP+ (R06569, EC 1.2.1.44). Catalysed by cinnamoyl-CoA reductase: 118034044, 118034046, 118034052, 118034053, 118034054, 118034058, 118034059, 118034060, 118053528, 118053529, 118053532, 118054652.
- 5-Hydroxyferuloyl-CoA <=> Sinapoyl-CoA. 5-Hydroxyferuloyl-CoA + S-Adenosyl-L-methionine <=> Sinapoyl-CoA + S-Adenosyl-L-homocysteine (R06578, EC 2.1.1.104). Catalysed by caffeoyl-CoA O-methyltransferase: 118046454, 118054196, 118054411, 118055414, 118059202.
- Sinapoyl-CoA <=> Sinapoyl aldehyde. Sinapoyl aldehyde + CoA + NADP+ <=> Sinapoyl-CoA + NADPH + H+ (R02220, EC 1.2.1.44). Catalysed by cinnamoyl-CoA reductase: 118034044, 118034046, 118034052, 118034053, 118034054, 118034058, 118034059, 118034060, 118053528, 118053529, 118053532, 118054652.
- Ferulate <=> 5-Hydroxyferulic acid. Ferulate + NADPH + H+ + Oxygen <=> 5-Hydroxyferulic acid + NADP+ + H2O (R07440, EC 1.14.13.-). Catalysed by ferulate-5-hydroxylase: 118029814, 118058964, 118063108.
- 5-Hydroxyferulic acid <=> Sinapate. S-Adenosyl-L-methionine + 5-Hydroxyferulic acid <=> S-Adenosyl-L-homocysteine + Sinapate (R02379, EC 2.1.1.68). Catalysed by caffeic acid 3-O-methyltransferase / acetylserotonin O-methyltransferase / flavone 3'-O-methyltransferase: 118037805, 118040848, 118041177, 118041178, 118042464, 118043955, 118043959, 118063366, 118063469, 118063471.
- Sinapate <=> Sinapoyl-CoA. ATP + Sinapate + CoA <=> AMP + Diphosphate + Sinapoyl-CoA (R02221, EC 6.2.1.12). Catalysed by 4-coumarate--CoA ligase: 118028670, 118032475, 118036342, 118042928, 118044726, 118044727, 118044728, 118048808, 118053061, 118053957, 118054715, 118055998, 118057596, 118061083, 118062687.
- 5-Hydroxyferulic acid <=> 5-Hydroxyferuloyl-CoA. 5-Hydroxyferulic acid + CoA + ATP <=> 5-Hydroxyferuloyl-CoA + AMP + Diphosphate (R06583, EC 6.2.1.12). Catalysed by 4-coumarate--CoA ligase: 118028670, 118032475, 118036342, 118042928, 118044726, 118044727, 118044728, 118048808, 118053061, 118053957, 118054715, 118055998, 118057596, 118061083, 118062687.
- 4-Coumaryl alcohol <=> p-Hydroxyphenyl lignin (R04007, EC 1.11.1.7). Catalysed by peroxidase: 118028270, 118029891, 118030009, 118030460, 118030469, 118030470, 118030494, 118031295, 118031963, 118031983, 118031988, 118031996, 118032103, 118032104, 118032108, 118032110, 118032142, 118032552, 118033061, 118034584, 118035629, 118035630, 118035631, 118036838, 118036913, 118037802, 118038138, 118039296, 118039340, 118039838, 118040016, 118040566, 118041807, 118042428, 118043108, 118043432, 118043951, 118043952, 118044307, 118044567, 118044686, 118044941, 118045161, 118045167, 118045800, 118045860, 118046967, 118046968, 118047208, 118047918, 118048143, 118048567, 118048994, 118049623, 118049694, 118049746, 118049747, 118049785, 118050165, 118050708, 118050769, 118051154, 118051375, 118051592, 118052130, 118052503, 118052660, 118052778, 118052948, 118054004, 118054020, 118054021, 118054022, 118054355, 118054989, 118058072, 118058543, 118058683, 118059085, 118059342, 118059344, 118060062, 118060063, 118060064, 118061805, 118061806, 118062444, 118062660, 118063083; peroxiredoxin 6: 118062412.
- 5-O-Caffeoylshikimic acid <=> Caffeate. 5-O-Caffeoylshikimic acid + H2O <=> Caffeate + Shikimate (R10701, EC 3.1.1.-). Catalysed by caffeoylshikimate esterase: 118029735, 118034894, 118037919, 118041464, 118045458, 118046799, 118052227, 118059892.

Name of this pathway: Metabolic pathways - Populus alba (white poplar)
KEGG pathway palz01100
